AGORA2 Streptococcus infantis X: Phenylalanine metabolism
Organism: Streptococcus infantis X
12 reactions and 15 genes.

1. 3-deoxy-D-arabino-heptulosonate 7-phosphate synthetase, EC 4.1.2.15
   D-Erythrose 4-phosphate + H2O + Phosphoenolpyruvate => 2-Dehydro-3-deoxy-D-arabino-heptonate 7-phosphate + phosphate  (cytosol)
   Genes: (HMPREF1124_RS10630 or HMPREF1124_RS10635) and unknown genes

2. 3-dehydroquinate synthase, EC 4.2.3.4
   2-Dehydro-3-deoxy-D-arabino-heptonate 7-phosphate => 3-Dehydroquinate + phosphate  (cytosol)

3. 3-dehydroquinate dehydratase, irreversible, EC 4.2.1.10
   3-Dehydroquinate => 3-Dehydroshikimate + H2O  (cytosol)
   Genes: HMPREF1124_RS05010

4. shikimate dehydrogenase, EC 1.1.1.25
   3-Dehydroshikimate + H+ + NADPH <=> NADP+ + Shikimate  (cytosol)
   Genes: HMPREF1124_RS05015 or WP_006152101.1

5. shikimate kinase, EC 2.7.1.71
   ATP + Shikimate => ADP + H+ + Shikimate 5-phosphate  (cytosol)
   Genes: 997830.4.417_1.peg

6. 3-phosphoshikimate 1-carboxyvinyltransferase, EC 2.5.1.19
   Phosphoenolpyruvate + Shikimate 5-phosphate <=> 5-O-(1-Carboxyvinyl)-3-phosphoshikimate + phosphate  (cytosol)
   Genes: 997830.4.416.peg

7. chorismate synthase, EC 4.2.3.5
   5-O-(1-Carboxyvinyl)-3-phosphoshikimate => chorismate + phosphate  (cytosol)
   Genes: 997830.4.413_9.peg

8. chorismate mutase, EC 5.4.99.5
   chorismate => Prephenate  (cytosol)
   Genes: 997830.4.1146_10.peg

9. L-arogenate:2-oxoglutarate aminotransferase, EC 2.6.1.57
   L-Arogenate + Oxaloacetate <=> L-aspartate + Prephenate  (cytosol)
   Genes: 997830.4.1304_18.peg or 997830.4.367_21.peg or 997830.4.501_21.peg

10. prephenate dehydratase, EC 4.2.1.51
   H+ + Prephenate => CO2 + H2O + keto-phenylpyruvate  (cytosol)
   Genes: 997830.4.418_13.peg

11. Phenylalanine Transaminase, EC 2.6.1.1, 2.6.1.42, 2.6.1.5, 2.6.1.57, 2.6.1.58, 2.6.1.9
   2-Oxoglutarate + L-phenylalanine <=> L-glutamate + keto-phenylpyruvate  (cytosol)
   Genes: 997830.4.1304_18.peg or 997830.4.367_21.peg or 997830.4.501_21.peg

12. L-Phenylalanine Carboxy-Lyase, EC 4.1.1.28, 4.1.1.53
   H+ + L-phenylalanine => CO2 + 2-phenylethanamine  (cytosol)
   Genes: HMPREF1124_RS06160 or WP_006152075.1